Vitamin B12 metabolism in Enterococcus faecalis SS 6
Subsystem of AGORA2 Enterococcus faecalis SS 6, a genome-scale metabolic model of Enterococcus faecalis SS 6, version 2.01. It holds 11 reactions and 1 gene.

reaction | equation | compartment | EC | gene rule | PMID
CBIAT: Cobinamide adenyltransferase | ATP + Cobinamide + H+ ⇌ Adenosyl cobinamide + triphosphate(5-) | cytosol | 2.5.1.17 | - | -
ADOCBIK: Adenosyl cobinamide kinase | Adenosyl cobinamide + ATP → Adenosyl cobinamide phosphate + ADP + H+ | cytosol | 2.7.1.156 | - | -
ACBIPGT: Adenosyl cobinamide phosphate guanyltransferase | Adenosyl cobinamide phosphate + GTP + H+ → Adenosine-GDP-cobinamide + Diphosphate | cytosol | 2.7.1.156 | - | -
ADOCBLS: Adenosylcobalamin 5-phosphate synthase | Adenosine-GDP-cobinamide + N1-(alpha-D-ribosyl)-5,6-dimethylbenzimidazole → Adenosylcobalamin + GMP + H+ | cytosol | 3.1.3.73 | - | -
CPPPGO2: Oxygen Independent coproporphyrinogen-III oxidase | 2 S-Adenosyl-L-methionine + Coproporphyrinogen III → 2 CO2 + 2 5-Deoxyadenosine + 2 L-methionine + Protoporphyrinogen IX | cytosol | 1.3.99.22 | - | -
PPPGO3: protoporphyrinogen oxidase (anaerobic) | 3 Fumarate + Protoporphyrinogen IX → Protoporphyrin + 3 Succinate | cytosol | 1.3.3.4 | - | -
CYRDAAT: cob(I)yrinic acid a,c-diamide adenosyltransferase | ATP + Cob(I)yrinate a,c diamide + H+ → Adenosyl cobyrinate diamide + triphosphate(5-) | cytosol | 2.5.1.17 | 1158621.3.1524_31.peg | -
RZ5PP: alpha-ribazole 5-phosphate phosphatase | N1-(5-Phospho-alpha-D-ribosyl)-5,6-dimethylbenzimidazole + H2O → phosphate + N1-(alpha-D-ribosyl)-5,6-dimethylbenzimidazole | cytosol | 3.1.3.- | - | -
UPP3MT: uroporphyrinogen methyltransferase | 2 S-Adenosyl-L-methionine + Uroporphyrinogen III → 2 S-Adenosyl-L-homocysteine + dihydrosirohydrochlorin + H+ | cytosol | 2.1.1.107 | - | -
SHCHD2: sirohydrochlorin dehydrogenase (NAD) | dihydrosirohydrochlorin + NAD+ → H+ + NADH + sirohydrochlorin | cytosol | 1.3.1.76, 2.1.1.107 | - | -
SHCHF: sirohydrochlorin ferrochelatase | Fe2+ + sirohydrochlorin → 3 H+ + Siroheme | cytosol | 2.1.1.107, 1.3.1.76, 4.99.1.4 | - | -